GCA_029023785.1 (dienerlab/2026_strain_course): nitrate reduction IX (dissimilatory)
Organism: an organism or community that the file does not name
7 reactions and 1 gene.

- Glycerol-3-phosphate + Menaquinone 7 → Glycerone-phosphate + mql7 in the cytosol. glycerol-3-phosphate dehydrogenase (menaquinone 7) (EC 1.1.5.3), encoded by CP118955_1_324.
- Glycerol-3-phosphate + Ubiquinone-8 → Glycerone-phosphate + Ubiquinol-8 in the cytosol. sn-glycerol 3-phosphate:ubiquinone-8 oxidoreductase (EC 1.1.5.3), encoded by CP118955_1_324.
- Glycerol-3-phosphate + Menaquinone 8 → Glycerone-phosphate + Menaquinol 8 in the cytosol. glycerol-3-phosphate dehydrogenase (menaquinone-8) (EC 1.1.5.3), encoded by CP118955_1_324.
- Glycerol-3-phosphate + 2-Demethylmenaquinone 8 → Glycerone-phosphate + 2-Demethylmenaquinol 8 in the cytosol. anaerobic glycerol-3-phosphate dehydrogenase (EC 1.1.5.3), encoded by CP118955_1_324.
- Glycerol-3-phosphate + methylmenaquinone 7 → Glycerone-phosphate + methymenaquinol 7 in the cytosol. glycerol-3-phosphate dehydrogenase (methylmenaquinone 7) (EC 1.1.5.3), encoded by CP118955_1_324.
- Glycerol-3-phosphate + Q → Glycerone-phosphate + QH2 in the cytosol. sn-glycerol 3-phosphate:ubiquinone oxidoreductase (EC 1.1.5.3), encoded by CP118955_1_324.
- Glycerol-3-phosphate + Chinone → Glycerone-phosphate + Quinol in the cytosol. sn-glycerol 3-phosphate:quinone oxidoreductase (EC 1.1.5.3), encoded by CP118955_1_324.